One subsystem of Thermotoga_maritima_MSB8_GCF_000008545.1 (wupeng1998/PEAR), a genome-scale metabolic model of Thermotoga maritima MSB8: 23 reactions and 3 genes.
The model file names no subsystems; reactions are grouped by the subsystem or pathway that their identifiers have in BiGG, VMH, KEGG or MetaCyc, so a group may be only a fragment of its pathway.

- Hydrogen [extracellular space] ⇌ Hydrogen [periplasm]. Hydrogen transport via diffusion (extracellular to periplasm), encoded by WP_004082918.1 or WP_004082449.1.
- Magnesium [extracellular space] ⇌ Magnesium [periplasm]. Magnesium (Mg+2) transport via diffusion (extracellular to periplasm), encoded by WP_004081315.1.
- D-Glucose [extracellular space] ⇌ D-Glucose [periplasm]. Glucose transport via diffusion (extracellular to periplasm), no gene assigned.
- H2O [extracellular space] ⇌ H2O [periplasm]. H2O transport via diffusion (extracellular to periplasm), spontaneous (no gene).
- Chloride [extracellular space] ⇌ Chloride [periplasm]. Chloride (Cl-1) transport via diffusion (extracellular to periplasm), no gene assigned.
- Calcium [extracellular space] ⇌ Calcium [periplasm]. Calcium (Ca+2) transport via diffusion (extracellular to periplasm) (EC 3.6.3.8), no gene assigned.
- Co2+ [extracellular space] ⇌ Co2+ [periplasm]. Cobalt (Co+2) transport via diffusion (extracellular to periplasm), no gene assigned.
- Copper [extracellular space] ⇌ Copper [periplasm]. Copper (Cu+2) transport via diffusion (extracellular to periplasm), no gene assigned.
- Fe2+ [extracellular space] ⇌ Fe2+ [periplasm]. Iron (II) transport via diffusion (extracellular to periplasm), no gene assigned.
- Iron (Fe3+) [extracellular space] ⇌ Iron (Fe3+) [periplasm]. Iron (III) transport via diffusion (extracellular to periplasm), no gene assigned.
- D-Glucose [extracellular space] → D-Glucose [periplasm]. Glucose transport via diffusion (extracellular to periplasm), no gene assigned.
- H+ [extracellular space] ⇌ H+ [periplasm]. Proton transport via diffusion (extracellular to periplasm), no gene assigned.
- Potassium [extracellular space] ⇌ Potassium [periplasm]. Potassium transport via diffusion (extracellular to periplasm), no gene assigned.
- Manganese [extracellular space] ⇌ Manganese [periplasm]. Manganese (Mn+2) transport via diffusion (extracellular to periplasm), no gene assigned.
- Molybdate [extracellular space] ⇌ Molybdate [periplasm]. Molybdate transport via diffusion (extracellular to periplasm), no gene assigned.
- Sodium [extracellular space] ⇌ Sodium [periplasm]. Sodium transport via diffusion (extracellular to periplasm), no gene assigned.
- Ammonium [extracellular space] ⇌ Ammonium [periplasm]. Ammonia transport via diffusion (extracellular to periplasm), no gene assigned.
- Nickel [extracellular space] ⇌ Nickel [periplasm]. Nickel transport via diffusion (extracellular to periplasm), no gene assigned.
- O2 [extracellular space] ⇌ O2 [periplasm]. Oxygen transport via diffusion (extracellular to periplasm), no gene assigned.
- CO2 [extracellular space] ⇌ CO2 [periplasm]. CO2 transport via diffusion (extracellular to periplasm), no gene assigned.
- Phosphate [extracellular space] ⇌ Phosphate [periplasm]. Phosphate transport via diffusion (extracellular to periplasm), no gene assigned.
- Sulfate [extracellular space] ⇌ Sulfate [periplasm]. Sulfate transport via diffusion (extracellular to periplasm), no gene assigned.
- Zinc [extracellular space] ⇌ Zinc [periplasm]. Zinc (Zn+2) transport via diffusion (extracellular to periplasm), no gene assigned.

Subsystem: Transport, Outer Membrane Porin